One subsystem of AGORA 1.03 Lactobacillus buchneri ATCC 11577, a genome-scale metabolic model of Lactobacillus buchneri ATCC 11577: 17 reactions and 17 genes.

1. 5aizc decarboxylase
   5-amino-1-(5-phospho-D-ribosyl)imidazole-4-carboxylate + H+ -> 5-amino-1-(5-phospho-D-ribosyl)imidazole + CO2  (cytosol)
   Genes: (525318.3.peg.132 and 525318.3.peg.133) or 525318.3.peg.1343

2. adenosine hydrolase, EC 3.2.2.1, 3.2.2.7, 3.2.2.8
   Adenosine + H2O -> Adenine + D-ribose  (cytosol)
   Genes: 525318.3.peg.280 or 525318.3.peg.577 or 525318.3.peg.954

3. Purine-Nucleoside Phosphorylase (Deoxyadenosine), EC 2.4.2.1
   2-deoxyadenosine + phosphate <-> 2-Deoxy-D-ribose 1-phosphate + Adenine  (cytosol)
   Genes: 525318.3.peg.1358

4. Purine-Nucleoside Phosphorylase (Deoxyguanosine), EC 2.4.2.1, 2.4.2.4
   Deoxyguanosine + phosphate <-> 2-Deoxy-D-ribose 1-phosphate + Guanine  (cytosol)
   Genes: 525318.3.peg.1358

5. Purine-Nucleoside Phosphorylase (Deoxyinosine), EC 2.4.2.1, 2.4.2.4
   Deoxyinosine + phosphate <-> 2-Deoxy-D-ribose 1-phosphate + Hypoxanthine  (cytosol)
   Genes: 525318.3.peg.1358

6. Purine-Nucleoside Phosphorylase (Inosine), EC 2.4.2.1, 2.4.2.15
   Inosine + phosphate <-> Hypoxanthine + alpha-D-Ribose 1-phosphate  (cytosol)
   Genes: 525318.3.peg.1358

7. Purine-Nucleoside Phosphorylase (Guanosine), EC 2.4.2.1, 2.4.2.15
   Guanosine + phosphate <-> Guanine + alpha-D-Ribose 1-phosphate  (cytosol)
   Genes: 525318.3.peg.1358

8. Guanine Deaminase, EC 3.5.4.3
   Guanine + H2O + H+ -> Ammonium + Xanthine  (cytosol)
   Genes: 525318.3.peg.628

9. xanthine phosphoribosyltransferase, EC 2.4.2.22, 2.4.2.8
   5-Phospho-alpha-D-ribose 1-diphosphate + Xanthine -> Diphosphate + Xanthosine 5-phosphate  (cytosol)
   Genes: 525318.3.peg.1342 or 525318.3.peg.2683

10. R06605 (unclear reaction, KEGG)
   5-Hydroxy-2-oxo-4-ureido-2,5-dihydro-1H-imidazole-5-carboxylate + H+ -> (R)-Allantoin + CO2  (cytosol)

11. 2-oxo-4-hydroxy-4-carboxy-5-ureidoimidazoline decarboxylase
   5-Hydroxy-2-oxo-4-ureido-2,5-dihydro-1H-imidazole-5-carboxylate + H+ -> Allantoin + CO2  (cytosol)

12. allantoinase, EC 3.5.2.5
   Allantoin + H2O -> allantoate + H+  (cytosol)
   Genes: (525318.3.peg.55 and 525318.3.peg.56 and 525318.3.peg.57) or 525318.3.peg.921

13. allantoate amidinohydrolase decarboxylating
   allantoate + H2O + 2 H+ -> CO2 + Ammonium + Ureidoglycine  (cytosol)
   Genes: 525318.3.peg.1086 or 525318.3.peg.58

14. Ureidoglycine aminohydrolase
   H2O + Ureidoglycine <-> Ammonium + (-)-Ureidoglycolate  (cytosol)
   Genes: 525318.3.peg.1086 or 525318.3.peg.58

15. ureidoglycolate dehydrogenase, EC 1.1.1.154, 1.1.1.350
   NAD+ + (-)-Ureidoglycolate -> H+ + NADH + Oxalureate  (cytosol)
   Genes: 525318.3.peg.60

16. (S)-urdglyc[c]:nad[c]P+ oxidoreductase
   NADP+ + (-)-Ureidoglycolate <-> H+ + NADPH + Oxalureate  (cytosol)
   Genes: 525318.3.peg.60

17. RE3352C
   5-Hydroxyisourate + H2O <-> Allantoin + CO2  (cytosol)

Subsystem: Purine catabolism